Galactose metabolism in Clostridium butyricum 5521
Subsystem of AGORA2 Clostridium butyricum 5521, a genome-scale metabolic model of Clostridium butyricum 5521, version 2.01. It holds 11 reactions and 26 genes.

1. 2-dehydro-3-deoxy-6-phosphogalactonate aldolase, EC 4.1.2.21
   2-Dehydro-3-deoxy-D-galactonate 6-phosphate <=> Glyceraldehyde 3-phosphate + Pyruvate  (cytosol)
   Genes: CBY_RS08410

2. Tagatose-bisphosphate aldolase, EC 4.1.2.40
   D-Tagatose 1,6-biphosphate <=> Dihydroxyacetone phosphate + Glyceraldehyde 3-phosphate  (cytosol)
   Genes: CBY_RS10910 or CBY_RS14990

3. galactose-6-phosphate isomerase, EC 5.3.1.26
   6-Phospho-D-galactose <=> D-Tagatose 6-phosphate  (cytosol)
   Genes: CBY_RS14980 or CBY_RS14985

4. 3-Ketolactose galactohydrolase
   3-Ketolactose + H2O <=> 3-Keto-beta-D-galactose + beta D-glucose  (cytosol)
   Genes: CBY_RS17620 or WP_035789674.1 or CBY_RS08250 or WP_003408356.1 or CBY_RS08275

5. b-galactosidase, EC 3.2.1.23
   H2O + Lactose => D-Galactose + D-glucose  (cytosol)
   Genes: (WP_035789674.1 or CBY_RS08250 or CBY_RS08275 or WP_003408356.1 or CBY_RS17620) or (CBY_RS17620 or CBY_RS08250 or WP_003408356.1 or CBY_RS08275 or WP_035789674.1)

6. Galactokinase, EC 2.7.1.6
   ATP + D-Galactose => ADP + D-galactopyranose 1-phosphate + H+  (cytosol)
   Genes: WP_003410194.1 or CBY_RS13840

7. Galactose-1-Phosphate Uridylyltransferase, EC 2.7.7.10, 2.7.7.64
   D-galactopyranose 1-phosphate + H+ + UTP <=> Diphosphate + UDP-D-galactose(2-)  (cytosol)
   Genes: WP_003410288.1 or CBY_RS14200 or CBY_RS13830

8. UDPglucose 4-Epimerase, EC 5.1.3.2
   UDPglucose <=> UDP-D-galactose(2-)  (cytosol)
   Genes: CBY_RS13835 or CBY_RS09760 or CBY_RS02620 or WP_003407097.1 or CBY_RS02500 or CBY_RS17095

9. UDPglucose-Hexose-1-Phosphate Uridylyltransferase, EC 2.7.7.12
   D-galactopyranose 1-phosphate + UDPglucose <=> D-Glucose 1-phosphate + UDP-D-galactose(2-)  (cytosol)

10. UTP-Glucose-1-Phosphate Uridylyltransferase, EC 2.7.7.9
   D-Glucose 1-phosphate + H+ + UTP <=> Diphosphate + UDPglucose  (cytosol)
   Genes: CBY_RS02565 or WP_003410279.1 or WP_035789513.1 or CBY_RS13030

11. 1,4-Lactone hydroxyacylhydrolase
   1,4-Lactone + H2O <=> 4-Hydroxyacid + H+  (cytosol)
   Genes: pth